LF_bin_27_pep (JianfengLiu1/Biohydrogen_GEMs_iMeta): Transport, extracellular
Organism: an organism or community that the file does not name
21 reactions and 12 genes.
The model file names no subsystems; reactions are grouped by the subsystem or pathway that their identifiers have in BiGG, VMH, KEGG or MetaCyc, so a group may be only a fragment of its pathway.

- Acetaldehyde [extracellular space] ⇌ Acetaldehyde [cytosol]. Acetaldehyde reversible transport, spontaneous (no gene).
- N-Acetylneuraminate [extracellular space] + H+ [extracellular space] → N-Acetylneuraminate [cytosol] + H+ [cytosol]. N-acetylneuraminate proton symport, encoded by LF_bin_27_GM000212.
- D-Aspartate [cytosol] ⇌ D-Aspartate [extracellular space]. D-aspartate transport, extracellular, no gene assigned.
- Benzoate [extracellular space] ⇌ Benzoate [cytosol]. Benzoate transport (diffusion), spontaneous (no gene).
- CO2 [extracellular space] ⇌ CO2 [cytosol]. CO2 transporter via diffusion, spontaneous (no gene).
- ATP [cytosol] + Deoxyribose [extracellular space] + H2O [cytosol] → ADP [cytosol] + Deoxyribose [cytosol] + H+ [cytosol] + Phosphate [cytosol]. Deoxyribose transport via ABC system, encoded by LF_bin_27_GM001007 or (LF_bin_27_GM001282 and LF_bin_27_GM001283 and LF_bin_27_GM001284).
- Ethanolamine [extracellular space] ⇌ Ethanolamine [cytosol]. Ethanolamine transport via diffusion  extracellular, no gene assigned.
- Fe2+ [extracellular space] → Fe2+ [cytosol]. Iron  II  transport, encoded by LF_bin_27_GM000385 or LF_bin_27_GM000925 or LF_bin_27_GM001089.
- H2O [extracellular space] ⇌ H2O [cytosol]. H2O transport via diffusion, spontaneous (no gene).
- H+ [extracellular space] + Hypoxanthine [extracellular space] → H+ [cytosol] + Hypoxanthine [cytosol]. Hypoxanthine reversible transport via proton symport, no gene assigned.
- ATP [cytosol] + H2O [cytosol] + Maltotetraose [extracellular space] → ADP [cytosol] + H+ [cytosol] + Maltotetraose [cytosol] + Phosphate [cytosol]. Maltotetraose transport via ABC system (EC 3.6.3), encoded by LF_bin_27_GM001135 and LF_bin_27_GM001843.
- H+ [extracellular space] + Maltose [extracellular space] → H+ [cytosol] + Maltose [cytosol]. Maltose transport in via proton symport, encoded by LF_bin_27_GM000212.
- H+ [extracellular space] + D-Mannose [extracellular space] → H+ [cytosol] + D-Mannose [cytosol]. D mannose transport in via proton symport, encoded by LF_bin_27_GM000212.
- Nicotinate [extracellular space] ⇌ Nicotinate [cytosol]. Nicotinic acid transport, no gene assigned.
- Nicotinamide [extracellular space] ⇌ Nicotinamide [cytosol]. Nicotinamide acid uptake, no gene assigned.
- Nitric oxide [extracellular space] ⇌ Nitric oxide [cytosol]. NO transport (diffusion), no gene assigned.
- H+ [extracellular space] + Phosphate [extracellular space] → H+ [cytosol] + Phosphate [cytosol]. Phosphate reversible transport via symport, encoded by LF_bin_27_GM000509.
- Ornithine [cytosol] + Putrescine [extracellular space] ⇌ Ornithine [extracellular space] + Putrescine [cytosol]. Putrescine/ornithine antiporter, no gene assigned.
- H+ [extracellular space] + Spermidine [cytosol] → H+ [cytosol] + Spermidine [extracellular space]. Spermidine transport in via proton antiport, no gene assigned.
- Uracil [extracellular space] ⇌ Uracil [cytosol]. Uracil transport via facilated diffusion, encoded by LF_bin_27_GM001977.
- L-Homoserine [extracellular space] ⇌ L-Homoserine [cytosol]. Major Facilitator(MFS) TCDB:2.A.1.44.1, no gene assigned.